One subsystem of 1261058.4 (emmamglass/Gardnerella_Pangenome), a genome-scale metabolic model of Gardnerella vaginalis JCP7276: 9 reactions and 8 genes.
The model file names no subsystems; reactions are grouped by the subsystem or pathway that their identifiers have in BiGG, VMH, KEGG or MetaCyc, so a group may be only a fragment of its pathway.
The model names genes by KEGG entries, such as gvg:HMPREF0421_21010. These are probably homologs, not this organism's own genes.

1. Thiamin Hydrolase, EC 3.5.99.2
   Toxopyrimidine + 4-Methyl-5--2-hydroxyethyl-thiazole => Thiamin + H2O  (cytosol)
   Genes: gvg:HMPREF0421_21010

2. Thiamine Pyrophosphokinase, EC 2.7.6.2
   ATP + Thiamin <=> AMP + TPP + H+  (cytosol)
   Genes: gvg:HMPREF0421_21167

3. Thiamin Diphosphate Phosphohydrolase, EC 3.6.1.15
   H2O + TPP <=> Phosphate + H+ + Thiamine phosphate  (cytosol)
   Genes: psuu:Psuf_007680

4. Rxnqt-4191.D, EC 3.1.3.-, 3.1.3.100, 3.1.3.2
   Thiamine phosphate + H2O => Phosphate + H+ + Thiamin  (cytosol)
   Genes: psuu:Psuf_007680

5. Hydroxymethylpyrimidine Kinase (Phosphorylating), EC 2.7.1.49
   ATP + Toxopyrimidine <=> ADP + H+ + 4-Amino-5-phosphomethyl-2-methylpyrimidine  (cytosol)
   Genes: gvg:HMPREF0421_20209

6. Hydroxymethylpyrimidine Phosphokinase, EC 2.7.4.7
   4-Amino-5-phosphomethyl-2-methylpyrimidine + ATP <=> 4-Amino-2-methyl-5-diphosphomethylpyrimidine + ADP  (cytosol)
   Genes: gvg:HMPREF0421_20209

7. rxn02485
   Toxopyrimidine => AIR  (cytosol)
   Genes: gvg:HMPREF0421_20627

8. Hydroxyethylthiazole Kinase, EC 2.7.1.50
   ATP + 4-Methyl-5--2-hydroxyethyl-thiazole <=> 4-Methyl-5--2-phosphoethyl-thiazole + ADP + H+  (cytosol)
   Genes: gvh:HMPREF9231_0090 or gvg:HMPREF0421_20554

9. glycine oxidase, EC 1.4.3.19
   Glycine => Iminoglycine + 2 H+  (cytosol)
   Genes: gva:HMPREF0424_1286

Subsystem: Thiamine metabolism